Inositol phosphate metabolism in Citrobacter freundii GTC 09479
Subsystem of AGORA2 Citrobacter freundii GTC 09479, a genome-scale metabolic model of Citrobacter freundii GTC 09479, version 2.01. It holds 17 reactions and 18 genes.

1. 1-Phosphatidyl-1D-Myo-Inositol-3, 4-Bisphosphate 4-Phosphohydrolase (HMR_6549), EC 3.1.3.66
   H2O + 1-phosphatidyl-1D-myo-inositol 3,4-bisphosphate(5-) -> 1-phosphatidyl-1D-myo-inositol 3-phosphate(3-) + phosphate  (cytosol)
   Genes: H262_RS13950

2. Phosphatidylinositol-3, 4, 5-Trisphosphate 3-Phosphatase (HMR_6550), EC 3.1.3.67
   H2O + 1-phosphatidyl-1D-myo-inositol 3,4-bisphosphate(5-) -> 1-phosphatidyl-1D-myo-inositol 4-phosphate(3-) + phosphate  (cytosol)
   Genes: WP_003840908.1

3. ATP:1-phosphatidyl-1D-myo-inositol-4-phosphate 5-phosphotransferase (PMIPPT)
   ATP + 1-phosphatidyl-1D-myo-inositol 4-phosphate(3-) <-> ADP + H+ + phosphatidylinositol 4,5-bisphosphate  (cytosol)
   Genes: aroK

4. Inositol-1, 3-Bisphosphate 3-Phosphatase (MI13PP), EC 3.1.3.64
   H2O + 1D-myo-Inositol 1,3-bisphosphate -> 1D-myo-inositol 1-phosphate(2-) + phosphate  (cytosol)
   Genes: WP_003840908.1

5. Myo-Inositol 1-Phosphatase (MI1PP), EC 3.1.3.25
   H2O + 1D-myo-inositol 1-phosphate(2-) -> myo-inositol + phosphate  (cytosol)
   Genes: H262_RS04200

6. inositol 2 dehydrogenase (INS2D), EC 1.1.1.18
   myo-inositol + NAD+ -> 2-Inosose + H+ + NADH  (cytosol)
   Genes: WP_003845960.1

7. 2-Inosose dehydratase (2INSD), EC 4.2.1.44
   2-Inosose -> D-2,3-Diketo 4-deoxy-epi-inositol + H2O  (cytosol)
   Genes: H262_RS09220

8. D-2,3-Diketo 4-deoxy-epi-inositol dehydratase (DKDID), EC 3.7.1
   D-2,3-Diketo 4-deoxy-epi-inositol + H2O -> 2-deoxy-5-keto-D-gluconic acid + H+  (cytosol)
   Genes: H262_RS09185

9. 5-deoxy-glucuronate isomerase (EC 5.3.1.-) (5DGCLURI), EC 5.3.1.30
   5-Deoxy glucuronic acid <-> 2-deoxy-5-keto-D-gluconic acid  (cytosol)
   Genes: H262_RS09225 or WP_003845950.1

10. 2-Deoxy-5-Keto-D-gluconate kinase (D5KGK), EC 2.7.1.92
   ATP + 2-deoxy-5-keto-D-gluconic acid -> ADP + 6-phosphonato-5-dehydro-2-deoxy-D-gluconate(3-) + H+  (cytosol)
   Genes: (WP_003845950.1 or H262_RS09225) and H262_RS09215

11. 2-Deoxy-5-keto-D-gluconate 6-phosphate aldolase (D5KGPA), EC 4.1.2.29
   6-phosphonato-5-dehydro-2-deoxy-D-gluconate(3-) -> Dihydroxyacetone phosphate + 3-oxopropanoate  (cytosol)

12. D-2,3-Dikety 4-deoxy-epi-inisitol dehydratase (DKDID2), EC 3.7.1.22
   D-2,3-Diketo 4-deoxy-epi-inositol + H2O -> 5-Deoxy glucuronic acid + H+  (cytosol)
   Genes: H262_RS09185 or H262_RS18110

13. Inositol-1, 4, 5-Trisphosphate 3-Kinase (MI145PK)
   ATP + 1D-myo-inositol 1,4,5-trisphosphate(6-) -> ADP + H+ + 1D-myo-inositol 1,3,4,5-tetrakisphosphate(8-)  (cytosol)
   Genes: WP_003847000.1 or H262_RS04660

14. Inositol-3, 4-Bisphosphate 4-Phosphatase (MI34PP), EC 3.1.3.66
   H2O + 1D-myo-Inositol 3,4-bisphosphate -> 1D-myo-inositol 3-phosphate(2-) + phosphate  (cytosol)
   Genes: H262_RS13950

15. Myo-Inositol 3-Phosphatase (MI3PP), EC 3.1.3.25
   H2O + 1D-myo-inositol 3-phosphate(2-) -> myo-inositol + phosphate  (cytosol)
   Genes: H262_RS04200

16. Myo-Inositol 4-Phosphatase (MI4PP), EC 3.1.3.25
   H2O + 1D-myo-inositol 4-phosphate(2-) -> myo-inositol + phosphate  (cytosol)
   Genes: H262_RS04200

17. myo-Inositol-hexakisphosphate 6-phosphohydrolase (MINOHPPH)
   H2O + myo-inositol hexakisphosphate(12-) <-> myo-inositol 1,3,4,5,6-pentakisphosphate(10-) + phosphate  (cytosol)
   Genes: WP_071524277.1 or H262_RS12400 or H262_RS23670 or serB or H262_RS10595

Genes: H262_RS09220, H262_RS09225, WP_003845950.1, H262_RS09215, H262_RS09185, H262_RS18110, H262_RS13950, WP_003840908.1, WP_003845960.1, WP_003847000.1, H262_RS04660, H262_RS04200, WP_071524277.1, H262_RS12400, H262_RS23670, serB, H262_RS10595, aroK